Purine and Pyrimidine Biosynthesis in Solobacterium moorei DSM 22971
Subsystem of EMBL GEMs Solobacterium moorei DSM 22971, a genome-scale metabolic model of Solobacterium moorei DSM 22971. It holds 20 reactions and 21 genes.
The model file names no subsystems; reactions are grouped by the subsystem or pathway that their identifiers have in BiGG, VMH, KEGG or MetaCyc, so a group may be only a fragment of its pathway.

1. Aspartate carbamoyltransferase (ASPCT), EC 2.1.3.2
   L-Aspartate + Carbamoyl phosphate -> N-Carbamoyl-L-aspartate + H+ + Phosphate  (cytosol)
   Genes: RGT18_RS09050 [WP_028077582_1] and pyrB [WP_037403484_1]

2. Dihydroorotase (DHORTS), EC 3.5.2.3
   (S)-Dihydroorotate + H2O <-> N-Carbamoyl-L-aspartate + H+  (cytosol)
   Genes: RGT18_RS09070 [WP_028077586_1]

3. Dihydoorotic acid dehydrogenase  irreversible (DHORDi), EC 1.3.99.11
   (S)-Dihydroorotate + O2 -> Hydrogen peroxide + Orotate  (cytosol)
   Genes: RGT18_RS09060 [WP_028077584_1] and RGT18_RS09065 [WP_028077585_1]

4. Orotate phosphoribosyltransferase (ORPT), EC 2.4.2.10
   Orotidine 5'-phosphate + Diphosphate <-> Orotate + 5-Phospho-alpha-D-ribose 1-diphosphate  (cytosol)
   Genes: pyrE [WP_006526526_1]

5. Glutamine phosphoribosyldiphosphate amidotransferase (GLUPRT), EC 2.4.2.14
   L-Glutamine + H2O + 5-Phospho-alpha-D-ribose 1-diphosphate -> L-Glutamate + Diphosphate + 5-Phospho-beta-D-ribosylamine  (cytosol)
   Genes: purF [WP_006524976_1]

6. Phosphoribosylglycinamide synthase (PRAGSr), EC 6.3.4.13
   ATP + Glycine + 5-Phospho-beta-D-ribosylamine <-> ADP + N1-(5-Phospho-D-ribosyl)glycinamide + H+ + Phosphate  (cytosol)
   Genes: purD [WP_028077349_1]

7. Phosphoribosylglycinamide formyltransferase (GARFT), EC 2.1.2.2
   10-Formyltetrahydrofolate + N1-(5-Phospho-D-ribosyl)glycinamide <-> N2-Formyl-N1-(5-phospho-D-ribosyl)glycinamide + H+ + 5,6,7,8-Tetrahydrofolate  (cytosol)
   Genes: purN [WP_028077352_1]

8. Phosphoribosylformylglycinamidine synthase (PRFGS), EC 6.3.5.3
   ATP + N2-Formyl-N1-(5-phospho-D-ribosyl)glycinamide + L-Glutamine + H2O -> ADP + 2-(Formamido)-N1-(5-phospho-D-ribosyl)acetamidine + L-Glutamate + H+ + Phosphate  (cytosol)
   Genes: RGT18_RS12770 [WP_028077348_1]

9. Phosphoribosylaminoimidazole synthase (PRAIS), EC 6.3.3.1
   ATP + 2-(Formamido)-N1-(5-phospho-D-ribosyl)acetamidine -> ADP + 5-amino-1-(5-phospho-D-ribosyl)imidazole + 2 H+ + Phosphate  (cytosol)
   Genes: purM [WP_028077353_1]

10. Phosphoribosylaminoimidazolecarboxamide formyltransferase (AICART), EC 2.1.2.3
   10-Formyltetrahydrofolate + 5-Amino-1-(5-Phospho-D-ribosyl)imidazole-4-carboxamide <-> 5-Formamido-1-(5-phospho-D-ribosyl)imidazole-4-carboxamide + 5,6,7,8-Tetrahydrofolate  (cytosol)
   Genes: RGT18_RS12760 [WP_028077350_1]

11. IMP cyclohydrolase (IMPC), EC 3.5.4.10
   H2O + IMP <-> 5-Formamido-1-(5-phospho-D-ribosyl)imidazole-4-carboxamide  (cytosol)
   Genes: RGT18_RS12760 [WP_028077350_1]

12. Orotidine-5'-phosphate decarboxylase (OMPDC), EC 4.1.1.23
   H+ + Orotidine 5'-phosphate -> CO2 + UMP  (cytosol)
   Genes: pyrF [WP_028077570_1]

13. Phosphoribosylaminoimidazolesuccinocarboxamide synthase (PRASCSi), EC 6.3.2.6
   5-amino-1-(5-phospho-D-ribosyl)imidazole-4-carboxylate + L-Aspartate + ATP -> (S)-2-[5-Amino-1-(5-phospho-D-ribosyl)imidazole-4-carboxamido]succinate + ADP + H+ + Phosphate  (cytosol)
   Genes: RGT18_RS05575 [WP_028077229_1]

14. Adenylosuccinate lyase (ADSL2r), EC 4.3.2.2
   (S)-2-[5-Amino-1-(5-phospho-D-ribosyl)imidazole-4-carboxamido]succinate <-> 5-Amino-1-(5-Phospho-D-ribosyl)imidazole-4-carboxamide + Fumarate  (cytosol)
   Genes: purB [WP_028078352_1]

15. Adenylsuccinate lyase (ADSL1r), EC 4.3.2.2
   N6-(1,2-Dicarboxyethyl)-AMP <-> AMP + Fumarate  (cytosol)
   Genes: purB [WP_028078352_1]

16. Adenylosuccinate synthase (ADSS), EC 6.3.4.4
   L-Aspartate + GTP + IMP -> N6-(1,2-Dicarboxyethyl)-AMP + GDP + 2 H+ + Phosphate  (cytosol)
   Genes: RGT18_RS06155 [WP_028078354_1]

17. Guanylate kinase  GMPdATP (GK2), EC 2.7.4.8
   DATP + GMP <-> DADP + GDP  (cytosol)
   Genes: gmk [WP_028078302_1]

18. GMP reductase (GMPR), EC 1.7.1.7
   GMP + 2 H+ + Nicotinamide adenine dinucleotide phosphate - reduced -> IMP + Nicotinamide adenine dinucleotide phosphate + Ammonium  (cytosol)
   Genes: guaC [WP_028078116_1]

19. IMP dehydrogenase (IMPD), EC 1.1.1.205
   H2O + IMP + Nicotinamide adenine dinucleotide -> H+ + Nicotinamide adenine dinucleotide - reduced + Xanthosine 5'-phosphate  (cytosol)
   Genes: RGT18_RS06445 [WP_028078413_1]

20. GMP synthase (GMPS2), EC 6.3.5.2
   ATP + L-Glutamine + H2O + Xanthosine 5'-phosphate -> AMP + L-Glutamate + GMP + 2 H+ + Diphosphate  (cytosol)
   Genes: mnmA [WP_028077308_1] or guaA [WP_028078720_1]

Genes: purB, RGT18_RS06155, RGT18_RS12760, RGT18_RS09050, pyrB, RGT18_RS09060, RGT18_RS09065, RGT18_RS09070, purN, gmk, purF, guaC, mnmA, guaA, RGT18_RS06445, pyrF, pyrE, purD, purM, RGT18_RS05575, RGT18_RS12770